One subsystem of Rectum.out.p_ctg.gfa.seq.fa.len.linear.fa.bin.313 (ParkinsonLab/ChickenGIT_modeling), a genome-scale metabolic model of an organism or community that the file does not name: 3 reactions and 2 genes.

1. Formate:tetrahydrofolate ligase (ADP-forming), EC 6.3.4.3
   ATP + Formate + Tetrahydrofolate → ADP + Phosphate + 10-Formyltetrahydrofolate  (cytosol)
   Genes: Rectum_out_p_ctg_gfa_seq_fa_len_linear_f_321300_319636

2. 5,10-Methenyltetrahydrofolate 5-hydrolase(decyclizing), EC 3.5.4.9
   H2O + 5-10-Methenyltetrahydrofolate ⇌ H+ + 10-Formyltetrahydrofolate  (cytosol)
   Genes: Rectum_out_p_ctg_gfa_seq_fa_len_linear_f_364957_364220

3. 5,10-methylenetetrahydrofolate:NADP+ oxidoreductase, EC 1.5.1.5
   NADP + 5-10-Methylenetetrahydrofolate ⇌ NADPH + 5-10-Methenyltetrahydrofolate  (cytosol)
   Genes: Rectum_out_p_ctg_gfa_seq_fa_len_linear_f_364957_364220

Genes: Rectum_out_p_ctg_gfa_seq_fa_len_linear_f_321300_319636, Rectum_out_p_ctg_gfa_seq_fa_len_linear_f_364957_364220

Subsystem: LWP-GS